One subsystem of Gut microbiome atlas model msp_1034, a genome-scale metabolic model of Anaeroglobus geminatus (metagenomic species pangenome msp_1034): 4 reactions.
The model file names no subsystems; reactions are grouped by the subsystem or pathway that their identifiers have in BiGG, VMH, KEGG or MetaCyc, so a group may be only a fragment of its pathway.

1. ATP:selenide, water phosphotransferase, EC 2.7.9.3
   H2O + ATP + Selenide <-> Phosphate + AMP + 2 H+ + Selenophosphate  (cytosol)

2. selenocysteine synthase, EC 2.9.1.1
   2 H+ + Selenophosphate + L-Seryl-tRNA(Sec) <-> Phosphate + L-Selenocysteinyl-tRNA(Sec)  (cytosol)

3. Selenomethionine methanethiol-lyase (deaminating), EC 4.4.1.11
   H2O + Selenomethionine <-> NH3 + 2-Oxobutyrate + Methaneselenol  (cytosol)

4. Selenocystathionine L-homocysteine-lyase (deaminating), EC 4.4.1.8
   H2O + Selenocystathionine -> NH3 + Pyruvate + Selenohomocysteine  (cytosol)

Subsystem: Selenocompound metabolism